A KEGG organism pathway
Organism: Paenibacillus lautus (Prokaryotes > Bacteria > Bacilli > Paenibacillus) (part 3 of 3)
Derived from the reference map by orthology, which does not show that the pathway is active here.

Further reactions:
Phosphatidate <=> 1-Acyl-sn-glycerol 3-phosphate. Phosphatidate + CoA <=> 1-Acyl-sn-glycerol 3-phosphate + Acyl-CoA (R02241, EC 2.3.1.51). Catalysed by 1-acyl-sn-glycerol-3-phosphate acyltransferase: D5F53_18745.
1,2-Diacyl-sn-glycerol <=> Phosphatidate. ATP + 1,2-Diacyl-sn-glycerol <=> ADP + Phosphatidate (R02240, EC 2.7.1.107). Catalysed by diacylglycerol kinase (ATP): D5F53_24615.
ADP <=> ATP. ATP + NDP <=> ADP + Nucleoside triphosphate (R00331, EC 2.7.4.6). Catalysed by nucleoside-diphosphate kinase: D5F53_18640.
L-Ornithine <=> L-Glutamate 5-semialdehyde. L-Ornithine + 2-Oxoglutarate <=> L-Glutamate 5-semialdehyde + L-Glutamate (R00667, EC 2.6.1.13). Catalysed by ornithine--oxo-acid transaminase: D5F53_19675.
L-Glutamate 5-semialdehyde <=> L-Glutamyl 5-phosphate. L-Glutamate 5-semialdehyde + Orthophosphate + NADP+ <=> L-Glutamyl 5-phosphate + NADPH + H+ (R03313, EC 1.2.1.41). Catalysed by glutamate-5-semialdehyde dehydrogenase: D5F53_18320.
N-Acetyl-L-glutamate 5-semialdehyde <=> N-Acetyl-L-glutamate 5-phosphate. N-Acetyl-L-glutamate 5-semialdehyde + Orthophosphate + NADP+ <=> N-Acetyl-L-glutamate 5-phosphate + NADPH + H+ (R03443, EC 1.2.1.38). Catalysed by N-acetyl-gamma-glutamyl-phosphate reductase: D5F53_00605.
S-Adenosylmethioninamine + Putrescine <=> Spermidine. S-Adenosylmethioninamine + Putrescine <=> 5'-Methylthioadenosine + Spermidine (R01920, EC 2.5.1.16). Catalysed by spermidine synthase: D5F53_29125.
sn-Glycerol 3-phosphate <=> Glycerone phosphate. sn-Glycerol 3-phosphate + NAD+ <=> Glycerone phosphate + NADH + H+ (R00842, EC 1.1.1.94). Catalysed by glycerol-3-phosphate dehydrogenase (NAD(P)+): D5F53_18725.
sn-Glycerol 3-phosphate <=> Glycerone phosphate. sn-Glycerol 3-phosphate + NADP+ <=> Glycerone phosphate + NADPH + H+ (R00844, EC 1.1.1.94). Catalysed by glycerol-3-phosphate dehydrogenase (NAD(P)+): D5F53_18725.
sn-Glycerol 3-phosphate <=> Glycerone phosphate. sn-Glycerol 3-phosphate + FAD <=> Glycerone phosphate + FADH2 (R00848, EC 1.1.5.3). Catalysed by glycerol-3-phosphate dehydrogenase: D5F53_06920, D5F53_08815.
sn-Glycerol 3-phosphate <=> 1-Acyl-sn-glycerol 3-phosphate. Acyl phosphate + sn-Glycerol 3-phosphate <=> 1-Acyl-sn-glycerol 3-phosphate + Orthophosphate (R12241, EC 2.3.1.275). Catalysed by acyl phosphate:glycerol-3-phosphate acyltransferase: plsY (D5F53_18730).
D-Ribulose 5-phosphate <=> D-Xylulose 5-phosphate (R01529, EC 5.1.3.1). Catalysed by ribulose-phosphate 3-epimerase: D5F53_19880.
2-Polyprenyl-6-methoxy-1,4-benzoquinone <=> 2-Polyprenyl-3-methyl-6-methoxy-1,4-benzoquinone. 2-Polyprenyl-6-methoxy-1,4-benzoquinone + S-Adenosyl-L-methionine <=> 2-Polyprenyl-3-methyl-6-methoxy-1,4-benzoquinone + S-Adenosyl-L-homocysteine (R08774). Catalysed by demethylmenaquinone methyltransferase / 2-methoxy-6-polyprenyl-1,4-benzoquinol methylase: D5F53_18660, D5F53_24460.
D-Fructose 6-phosphate <=> D-Fructose 1,6-bisphosphate. ATP + D-Fructose 6-phosphate <=> ADP + D-Fructose 1,6-bisphosphate (R00756, EC 2.7.1.11). Catalysed by 6-phosphofructokinase 1: pfkA (D5F53_07140).
D-Fructose 1,6-bisphosphate <=> Glycerone phosphate + D-Glyceraldehyde 3-phosphate (R01068, EC 4.1.2.13). Catalysed by fructose-bisphosphate aldolase, class II: D5F53_09820, fba (D5F53_28990).
D-Glyceraldehyde 3-phosphate <=> Glycerone phosphate (R01015, EC 5.3.1.1). Catalysed by triosephosphate isomerase (TIM): D5F53_28570.
D-Glyceraldehyde 3-phosphate <=> 3-Phospho-D-glyceroyl phosphate. D-Glyceraldehyde 3-phosphate + Orthophosphate + NAD+ <=> 3-Phospho-D-glyceroyl phosphate + NADH + H+ (R01061, EC 1.2.1.12). Catalysed by glyceraldehyde 3-phosphate dehydrogenase (phosphorylating): gap (D5F53_14285), gap (D5F53_28580).
D-Glyceraldehyde 3-phosphate + D-Fructose 6-phosphate <=> D-Erythrose 4-phosphate + D-Xylulose 5-phosphate. D-Fructose 6-phosphate + D-Glyceraldehyde 3-phosphate <=> D-Erythrose 4-phosphate + D-Xylulose 5-phosphate (R01067, EC 2.2.1.1). Catalysed by transketolase: tkt (D5F53_03935).
D-Glyceraldehyde 3-phosphate + Sedoheptulose 7-phosphate <=> D-Xylulose 5-phosphate + D-Ribose 5-phosphate. Sedoheptulose 7-phosphate + D-Glyceraldehyde 3-phosphate <=> D-Ribose 5-phosphate + D-Xylulose 5-phosphate (R01641, EC 2.2.1.1). Catalysed by transketolase: tkt.
D-Ribose 5-phosphate <=> 5-Phospho-alpha-D-ribose 1-diphosphate. ATP + D-Ribose 5-phosphate <=> AMP + 5-Phospho-alpha-D-ribose 1-diphosphate (R01049, EC 2.7.6.1). Catalysed by ribose-phosphate pyrophosphokinase: D5F53_28790, D5F53_29765.
D-Ribose 5-phosphate <=> D-Ribulose 5-phosphate (R01056, EC 5.3.1.6). Catalysed by ribose 5-phosphate isomerase A: rpiA (D5F53_08935); ribose 5-phosphate isomerase B: rpiB (D5F53_00255).
D-Fructose 6-phosphate <=> D-Fructose 1,6-bisphosphate. D-Fructose 1,6-bisphosphate + H2O <=> D-Fructose 6-phosphate + Orthophosphate (R00762, EC 3.1.3.11). Catalysed by fructose-1,6-bisphosphatase II: glpX (D5F53_04685).
L-2-Aminoadipate <=> 2-Oxoadipate. L-2-Aminoadipate + 2-Oxoglutarate <=> 2-Oxoadipate + L-Glutamate (R01939, EC 2.6.1.39). Catalysed by 2-aminoadipate transaminase: D5F53_04635.
2-Oxoadipate <=> Glutaryl-CoA. 2-Oxoadipate + CoA + NAD+ <=> Glutaryl-CoA + CO2 + NADH + H+ (R01933, EC 1.2.1.-). Catalysed by dihydrolipoyl dehydrogenase: lpdA; 2-oxoglutarate dehydrogenase E2 component (dihydrolipoamide succinyltransferase): odhB.
Deacetylcephalosporin C <=> Cephalosporin C. Cephalosporin C + H2O <=> Deacetylcephalosporin C + Acetate (R03062, EC 3.1.1.41). Catalysed by cephalosporin-C deacetylase: D5F53_21185.
Indole <=> L-Tryptophan. L-Serine + Indole <=> L-Tryptophan + H2O (R00674, EC 4.2.1.20). Catalysed by tryptophan synthase alpha chain: D5F53_18590; tryptophan synthase beta chain: trpB.
S-Adenosyl-L-methionine <=> S-Adenosylmethioninamine. S-Adenosyl-L-methionine + H+ <=> S-Adenosylmethioninamine + CO2 (R00178, EC 4.1.1.50). Catalysed by S-adenosylmethionine decarboxylase: speD (D5F53_04175), D5F53_22145.
meso-2,6-Diaminoheptanedioate <=> L-2-Amino-6-oxoheptanedioate. meso-2,6-Diaminoheptanedioate + NADP+ + H2O <=> L-2-Amino-6-oxoheptanedioate + Ammonia + NADPH + H+ (R02755, EC 1.4.1.16). Catalysed by diaminopimelate dehydrogenase: D5F53_04940.
L-Arginine <=> Urea + L-Ornithine. L-Arginine + H2O <=> L-Ornithine + Urea (R00551, EC 3.5.3.1). Catalysed by arginase: D5F53_12610, rocF (D5F53_19670).
L-Arginine <=> Agmatine. L-Arginine <=> Agmatine + CO2 (R00566, EC 4.1.1.19). Catalysed by arginine decarboxylase: D5F53_20160.
Agmatine <=> Putrescine. Agmatine + H2O <=> Putrescine + Urea (R01157, EC 3.5.3.11). Catalysed by agmatinase: speB (D5F53_29120).
Prephenate <=> 3-(4-Hydroxyphenyl)pyruvate. Prephenate + NAD+ <=> 3-(4-Hydroxyphenyl)pyruvate + CO2 + NADH + H+ (R01728, EC 1.3.1.12). Catalysed by prephenate dehydrogenase: D5F53_18580.
Isocitrate <=> Oxalosuccinate. Isocitrate + NADP+ <=> Oxalosuccinate + NADPH + H+ (R01899, EC 1.1.1.42). Catalysed by isocitrate dehydrogenase: D5F53_05275.
Oxalosuccinate <=> 2-Oxoglutarate. Oxalosuccinate <=> 2-Oxoglutarate + CO2 (R00268, EC 1.1.1.42). Catalysed by isocitrate dehydrogenase: D5F53_05275.
(S)-Malate <=> Oxaloacetate. (S)-Malate + Quinone <=> Oxaloacetate + Hydroquinone (R00361, EC 1.1.5.4). Catalysed by malate dehydrogenase (quinone): D5F53_15765.
(S)-Malate <=> Fumarate. (S)-Malate <=> Fumarate + H2O (R01082, EC 4.2.1.2). Catalysed by fumarate hydratase, class I: D5F53_05300; fumarate hydratase, class II: fumC (D5F53_31705).
D-Glucose 1-phosphate <=> alpha-D-Glucose 6-phosphate (R00959, EC 5.4.2.2). Catalysed by phosphoglucomutase: D5F53_00385, D5F53_26620.
alpha-D-Glucose 6-phosphate <=> beta-D-Glucose 6-phosphate (R02739, EC 5.3.1.9). Catalysed by glucose-6-phosphate isomerase: D5F53_03955.
beta-D-Glucose 6-phosphate <=> D-Glucono-1,5-lactone 6-phosphate. beta-D-Glucose 6-phosphate + NADP+ <=> D-Glucono-1,5-lactone 6-phosphate + NADPH + H+ (R02736, EC 1.1.1.363, 1.1.1.49). Catalysed by glucose-6-phosphate 1-dehydrogenase: D5F53_02535.
D-Glucono-1,5-lactone 6-phosphate <=> 6-Phospho-D-gluconate. D-Glucono-1,5-lactone 6-phosphate + H2O <=> 6-Phospho-D-gluconate (R02035, EC 3.1.1.31). Catalysed by 6-phosphogluconolactonase: D5F53_10180, D5F53_26335.
6-Phospho-D-gluconate <=> D-Ribulose 5-phosphate. 6-Phospho-D-gluconate + NADP+ <=> D-Ribulose 5-phosphate + CO2 + NADPH + H+ (R01528, EC 1.1.1.44). Catalysed by 6-phosphogluconate dehydrogenase: D5F53_20145, gnd (D5F53_29975).
6-Phospho-D-gluconate <=> D-Ribulose 5-phosphate. 6-Phospho-D-gluconate + NAD+ <=> D-Ribulose 5-phosphate + CO2 + NADH + H+ (R10221, EC 1.1.1.343). Catalysed by 6-phosphogluconate dehydrogenase: D5F53_20145, gnd.
beta-D-Glucose 6-phosphate <=> D-Glucono-1,5-lactone 6-phosphate. beta-D-Glucose 6-phosphate + NAD+ <=> D-Glucono-1,5-lactone 6-phosphate + NADH + H+ (R10907, EC 1.1.1.363). Catalysed by glucose-6-phosphate 1-dehydrogenase: D5F53_02535.
alpha-D-Glucose 6-phosphate <=> beta-D-Fructose 6-phosphate (R02740, EC 5.3.1.9). Catalysed by glucose-6-phosphate isomerase: D5F53_03955.
alpha-D-Glucose 6-phosphate <=> D-Fructose 6-phosphate (R13199, EC 5.3.1.9). Catalysed by glucose-6-phosphate isomerase: D5F53_03955.
D-Glucose 1-phosphate <=> D-Glucose 6-phosphate (R08639, EC 5.4.2.2). Catalysed by phosphoglucomutase: D5F53_00385, D5F53_26620.
D-Glucose 6-phosphate <=> D-Glucose. ATP + D-Glucose <=> ADP + D-Glucose 6-phosphate (R00299, EC 2.7.1.2). Catalysed by glucokinase: D5F53_09840, D5F53_10655, D5F53_26910, D5F53_28680.
D-Gluconic acid <=> 6-Phospho-D-gluconate. ATP + D-Gluconic acid <=> ADP + 6-Phospho-D-gluconate (R01737, EC 2.7.1.12). Catalysed by gluconokinase: gntK (D5F53_29960).
D-Glucose 6-phosphate <=> D-Fructose 6-phosphate (R00771, EC 5.3.1.9). Catalysed by glucose-6-phosphate isomerase: D5F53_03955.
1D-myo-Inositol 3-phosphate <=> myo-Inositol. 1D-myo-Inositol 3-phosphate + H2O <=> myo-Inositol + Orthophosphate (R01187, EC 3.1.3.25). Catalysed by myo-inositol-1(or 4)-monophosphatase: D5F53_25245.
myo-Inositol <=> 2,4,6/3,5-Pentahydroxycyclohexanone. myo-Inositol + NAD+ <=> 2,4,6/3,5-Pentahydroxycyclohexanone + NADH + H+ (R01183, EC 1.1.1.18). Catalysed by myo-inositol 2-dehydrogenase / D-chiro-inositol 1-dehydrogenase: D5F53_08775, iolG (D5F53_11860).
Starch <=> D-Glucose 1-phosphate. Starch + Orthophosphate <=> Amylose + D-Glucose 1-phosphate (R02111, EC 2.4.1.1). Catalysed by glycogen phosphorylase: D5F53_22290; pullulanase: pulA (D5F53_10275), pulA (D5F53_21505).
Starch <=> Maltose + Dextrin. Starch <=> Dextrin + Maltose (R02112, EC 3.2.1.1, 3.2.1.133). Catalysed by alpha-amylase: D5F53_26475, D5F53_31495; cyclomaltodextrinase / maltogenic alpha-amylase / neopullulanase: D5F53_17540, D5F53_26395.
Maltodextrin <=> Maltose. Maltodextrin + H2O <=> Maltose (R11262, EC 3.2.1.1, 3.2.1.133). Catalysed by alpha-amylase: D5F53_26475, D5F53_31495; cyclomaltodextrinase / maltogenic alpha-amylase / neopullulanase: D5F53_17540, D5F53_26395.
alpha,alpha-Trehalose <=> D-Glucose. alpha,alpha-Trehalose + Orthophosphate <=> D-Glucose + beta-D-Glucose 1-phosphate (R02727, EC 2.4.1.64). Catalysed by alpha,alpha-trehalose phosphorylase: D5F53_27150.
L-Homoserine <=> O-Succinyl-L-homoserine. Succinyl-CoA + L-Homoserine <=> CoA + O-Succinyl-L-homoserine (R01777, EC 2.3.1.46). Catalysed by homoserine O-acetyltransferase/O-succinyltransferase: D5F53_13095; homoserine O-succinyltransferase/O-acetyltransferase: metA (D5F53_04465).
O-Succinyl-L-homoserine <=> Succinate + L-Cystathionine. O-Succinyl-L-homoserine + L-Cysteine <=> L-Cystathionine + Succinate (R03260, EC 2.5.1.48). Catalysed by cystathionine gamma-synthase: D5F53_04470.
Succinate <=> Succinyl-CoA. ATP + Succinate + CoA <=> ADP + Orthophosphate + Succinyl-CoA (R00405, EC 6.2.1.5). Catalysed by succinyl-CoA synthetase alpha subunit: sucD (D5F53_09250); succinyl-CoA synthetase beta subunit: D5F53_09245.
Succinate <=> Fumarate. Quinone + Succinate <=> Hydroquinone + Fumarate (R02164, EC 1.3.5.1). Catalysed by succinate dehydrogenase flavoprotein subunit: D5F53_02880; succinate dehydrogenase iron-sulfur subunit: D5F53_02885; succinate dehydrogenase cytochrome b subunit: D5F53_02875.
L-Threonine <=> 2-Oxobutanoate. L-Threonine <=> 2-Oxobutanoate + Ammonia (R00996, EC 4.3.1.19). Catalysed by threonine dehydratase: D5F53_24740.
Fe-coproporphyrin III <=> Coproporphyrin III. Fe-coproporphyrin III + 2 H+ <=> Coproporphyrin III + Fe2+ (R11329, EC 4.99.1.9). Catalysed by protoporphyrin/coproporphyrin ferrochelatase: D5F53_07070.
Aminofructose 6-phosphate <=> Iminoerythrose 4-phosphate. Aminofructose 6-phosphate + D-Ribose 5-phosphate <=> Iminoerythrose 4-phosphate + Sedoheptulose 7-phosphate (R06590, EC 2.2.1.1). Catalysed by transketolase: tkt.
AMP <=> ADP. ATP + AMP <=> 2 ADP (R00127, EC 2.7.4.3). Catalysed by adenylate kinase: D5F53_01250.
IMP <=> 1-(5'-Phosphoribosyl)-5-formamido-4-imidazolecarboxamide. IMP + H2O <=> 1-(5'-Phosphoribosyl)-5-formamido-4-imidazolecarboxamide (R01127, EC 3.5.4.10). Catalysed by phosphoribosylaminoimidazolecarboxamide formyltransferase / IMP cyclohydrolase: purH (D5F53_24845).
IMP <=> Xanthosine 5'-phosphate. IMP + NAD+ + H2O <=> Xanthosine 5'-phosphate + NADH + H+ (R01130, EC 1.1.1.205). Catalysed by IMP dehydrogenase: guaB (D5F53_29560).
Xanthosine 5'-phosphate <=> Xanthine. Xanthosine 5'-phosphate + Diphosphate <=> Xanthine + 5-Phospho-alpha-D-ribose 1-diphosphate (R02142, EC 2.4.2.22, 2.4.2.8). Catalysed by hypoxanthine phosphoribosyltransferase: hpt (D5F53_29670); xanthine phosphoribosyltransferase: D5F53_07380, D5F53_25965.
Xanthosine 5'-phosphate <=> Xanthosine. Xanthosine 5'-phosphate + H2O <=> Xanthosine + Orthophosphate (R02719, EC 3.1.3.5). Catalysed by 5'-nucleotidase: D5F53_17030.
Xanthosine <=> Xanthine. Xanthosine + Orthophosphate <=> Xanthine + alpha-D-Ribose 1-phosphate (R02297, EC 2.4.2.1). Catalysed by purine-nucleoside phosphorylase: D5F53_18950; purine-nucleoside phosphorylase: deoD (D5F53_01750), deoD (D5F53_30555); purine/pyrimidine-nucleoside phosphorylase: D5F53_03940.
L-Asparagine <=> L-Aspartate. ATP + L-Aspartate + Ammonia <=> AMP + Diphosphate + L-Asparagine (R00483, EC 6.3.1.1). Catalysed by aspartate--ammonia ligase: D5F53_15805.
L-Asparagine <=> L-Aspartate. L-Asparagine + H2O <=> L-Aspartate + Ammonia (R00485, EC 3.5.1.1). Catalysed by L-asparaginase: D5F53_26745.
Sulfate <=> Adenylyl sulfate. ATP + Sulfate <=> Diphosphate + Adenylyl sulfate (R00529, EC 2.7.7.4). Catalysed by sulfate adenylyltransferase: sat (D5F53_01325).
L-Asparagine <=> L-Aspartate. ATP + L-Aspartate + L-Glutamine + H2O <=> AMP + Diphosphate + L-Asparagine + L-Glutamate (R00578, EC 6.3.5.4). Catalysed by asparagine synthase (glutamine-hydrolysing): asnB (D5F53_22265), D5F53_28070, asnB (D5F53_32900).
(S)-Lactate <=> Pyruvate. (S)-Lactate + NAD+ <=> Pyruvate + NADH + H+ (R00703, EC 1.1.1.27). Catalysed by L-lactate dehydrogenase: D5F53_12230.
Ethanol <=> Acetaldehyde. Ethanol + NADP+ <=> Acetaldehyde + NADPH + H+ (R00746, EC 1.1.1.2). Catalysed by alcohol dehydrogenase (NADP+): D5F53_12975.
Ethanol <=> Acetaldehyde. Ethanol + NAD+ <=> Acetaldehyde + NADH + H+ (R00754, EC 1.1.1.1). Catalysed by S-(hydroxymethyl)glutathione dehydrogenase / alcohol dehydrogenase: D5F53_06555, D5F53_14590, D5F53_17260; acetaldehyde dehydrogenase / alcohol dehydrogenase: D5F53_19330.
5-Phosphoribosylamine <=> 5-Phospho-alpha-D-ribose 1-diphosphate. 5-Phosphoribosylamine + Diphosphate + L-Glutamate <=> L-Glutamine + 5-Phospho-alpha-D-ribose 1-diphosphate + H2O (R01072, EC 2.4.2.14). Catalysed by amidophosphoribosyltransferase: D5F53_24860.
L-Leucine <=> 4-Methyl-2-oxopentanoate. L-Leucine + 2-Oxoglutarate <=> 4-Methyl-2-oxopentanoate + L-Glutamate (R01090, EC 2.6.1.42). Catalysed by branched-chain amino acid aminotransferase: ilvE, D5F53_31250.
Butanoyl-CoA <=> Crotonoyl-CoA. Butanoyl-CoA + NAD+ <=> Crotonoyl-CoA + NADH + H+ (R01171, EC 1.3.1.44). Catalysed by enoyl-[acyl-carrier protein] reductase / trans-2-enoyl-CoA reductase (NAD+): D5F53_04900.
alpha-D-Glucose <=> beta-D-Glucose (R01602, EC 5.1.3.3). Catalysed by aldose 1-epimerase: D5F53_02650, D5F53_06165, D5F53_08820, D5F53_23090.
beta-D-Glucose <=> beta-D-Glucose 6-phosphate. ATP + beta-D-Glucose <=> ADP + beta-D-Glucose 6-phosphate (R01600, EC 2.7.1.2). Catalysed by glucokinase: D5F53_09840, D5F53_10655, D5F53_26910, D5F53_28680.
Apo-[acyl-carrier protein] <=> Acyl-carrier protein. CoA + Apo-[acyl-carrier protein] <=> Adenosine 3',5'-bisphosphate + Acyl-carrier protein (R01625, EC 2.7.8.7). Catalysed by holo-[acyl-carrier protein] synthase: acpS (D5F53_25370).
alpha-D-Glucose <=> alpha-D-Glucose 6-phosphate. ATP + alpha-D-Glucose <=> ADP + alpha-D-Glucose 6-phosphate (R01786, EC 2.7.1.2). Catalysed by glucokinase: D5F53_09840, D5F53_10655, D5F53_26910, D5F53_28680.
N-Acetylornithine <=> N-Acetyl-L-glutamate 5-semialdehyde. N-Acetylornithine + 2-Oxoglutarate <=> N-Acetyl-L-glutamate 5-semialdehyde + L-Glutamate (R02283, EC 2.6.1.11). Catalysed by acetylornithine/N-succinyldiaminopimelate aminotransferase: D5F53_00620.
Prunasin <=> Mandelonitrile. Prunasin + H2O <=> Mandelonitrile + D-Glucose (R02558, EC 3.2.1.21). Catalysed by beta-glucosidase: D5F53_05815, D5F53_05825, D5F53_12420, D5F53_15730, D5F53_20285, bglX, D5F53_27585, D5F53_28090, D5F53_32040.
(R,R)-Butane-2,3-diol <=> (R)-Acetoin. (R,R)-Butane-2,3-diol + NAD+ <=> (R)-Acetoin + NADH + H+ (R02946, EC 1.1.1.4). Catalysed by (R,R)-butanediol dehydrogenase / meso-butanediol dehydrogenase / diacetyl reductase: D5F53_04855.
Prunasin <=> Amygdalin. Prunasin + D-Glucose <=> Amygdalin + H2O (R02985, EC 3.2.1.21). Catalysed by beta-glucosidase: D5F53_05815, D5F53_05825, D5F53_12420, D5F53_15730, D5F53_20285, bglX, D5F53_27585, D5F53_28090, D5F53_32040.
Links (S)-2-Methylbutanoyl-CoA and CoA. (S)-2-Methylbutanoyl-CoA + Enzyme N6-(dihydrolipoyl)lysine <=> CoA + [Dihydrolipoyllysine-residue (2-methylpropanoyl)transferase] S-(2-methylbutanoyl)dihydrolipoyllysine (R03174, EC 2.3.1.168). Catalysed by 2-oxoisovalerate dehydrogenase E2 component (dihydrolipoyl transacylase): D5F53_19010.
5-Phosphoribosylamine <=> 5'-Phosphoribosylglycinamide. ATP + 5-Phosphoribosylamine + Glycine <=> ADP + Orthophosphate + 5'-Phosphoribosylglycinamide (R04144, EC 6.3.4.13). Catalysed by phosphoribosylamine---glycine ligase: purD (D5F53_24840).
5'-Phosphoribosylglycinamide <=> 5'-Phosphoribosyl-N-formylglycinamide. 10-Formyltetrahydrofolate + 5'-Phosphoribosylglycinamide <=> Tetrahydrofolate + 5'-Phosphoribosyl-N-formylglycinamide (R04325, EC 2.1.2.2). Catalysed by phosphoribosylglycinamide formyltransferase 1: purN (D5F53_24850).
5'-Phosphoribosyl-N-formylglycinamide <=> 2-(Formamido)-N1-(5'-phosphoribosyl)acetamidine. ATP + 5'-Phosphoribosyl-N-formylglycinamide + L-Glutamine + H2O <=> ADP + Orthophosphate + 2-(Formamido)-N1-(5'-phosphoribosyl)acetamidine + L-Glutamate (R04463, EC 6.3.5.3). Catalysed by phosphoribosylformylglycinamidine synthase subunit PurS: purS (D5F53_24875); phosphoribosylformylglycinamidine synthase subunit PurQ / glutaminase: purQ; phosphoribosylformylglycinamidine synthase subunit PurL: purL (D5F53_24865).
2-(Formamido)-N1-(5'-phosphoribosyl)acetamidine <=> Aminoimidazole ribotide. ATP + 2-(Formamido)-N1-(5'-phosphoribosyl)acetamidine <=> ADP + Orthophosphate + Aminoimidazole ribotide (R04208, EC 6.3.3.1). Catalysed by phosphoribosylformylglycinamidine cyclo-ligase: D5F53_24855.
Aminoimidazole ribotide <=> 5-Carboxyamino-1-(5-phospho-D-ribosyl)imidazole. ATP + Aminoimidazole ribotide + HCO3- <=> ADP + Orthophosphate + 5-Carboxyamino-1-(5-phospho-D-ribosyl)imidazole (R07404, EC 6.3.4.18). Catalysed by 5-(carboxyamino)imidazole ribonucleotide synthase: purK (D5F53_24890).
5-Carboxyamino-1-(5-phospho-D-ribosyl)imidazole <=> 1-(5-Phospho-D-ribosyl)-5-amino-4-imidazolecarboxylate (R07405, EC 5.4.99.18). Catalysed by 5-(carboxyamino)imidazole ribonucleotide mutase: purE (D5F53_24895).
1-(5-Phospho-D-ribosyl)-5-amino-4-imidazolecarboxylate <=> 1-(5'-Phosphoribosyl)-5-amino-4-(N-succinocarboxamide)-imidazole. ATP + 1-(5-Phospho-D-ribosyl)-5-amino-4-imidazolecarboxylate + L-Aspartate <=> ADP + Orthophosphate + 1-(5'-Phosphoribosyl)-5-amino-4-(N-succinocarboxamide)-imidazole (R04591, EC 6.3.2.6). Catalysed by phosphoribosylaminoimidazole-succinocarboxamide synthase: D5F53_24880.
1-(5'-Phosphoribosyl)-5-amino-4-(N-succinocarboxamide)-imidazole <=> 1-(5'-Phosphoribosyl)-5-amino-4-imidazolecarboxamide. 1-(5'-Phosphoribosyl)-5-amino-4-(N-succinocarboxamide)-imidazole <=> Fumarate + 1-(5'-Phosphoribosyl)-5-amino-4-imidazolecarboxamide (R04559, EC 4.3.2.2). Catalysed by adenylosuccinate lyase: D5F53_24885.
1-(5'-Phosphoribosyl)-5-amino-4-imidazolecarboxamide <=> 1-(5'-Phosphoribosyl)-5-formamido-4-imidazolecarboxamide. 10-Formyltetrahydrofolate + 1-(5'-Phosphoribosyl)-5-amino-4-imidazolecarboxamide <=> Tetrahydrofolate + 1-(5'-Phosphoribosyl)-5-formamido-4-imidazolecarboxamide (R04560, EC 2.1.2.3). Catalysed by phosphoribosylaminoimidazolecarboxamide formyltransferase / IMP cyclohydrolase: purH.
5'-Phosphoribosylglycinamide <=> 5'-Phosphoribosyl-N-formylglycinamide. Formate + ATP + 5'-Phosphoribosylglycinamide <=> ADP + Orthophosphate + 5'-Phosphoribosyl-N-formylglycinamide (R06974, EC 6.3.1.21). Catalysed by phosphoribosylglycinamide formyltransferase 2: purT (D5F53_11690).
2-Octaprenyl-6-methoxy-1,4-benzoquinone <=> 2-Octaprenyl-3-methyl-6-methoxy-1,4-benzoquinone. 2-Octaprenyl-6-methoxy-1,4-benzoquinone + S-Adenosyl-L-methionine <=> 2-Octaprenyl-3-methyl-6-methoxy-1,4-benzoquinone + S-Adenosyl-L-homocysteine (R04990). Catalysed by demethylmenaquinone methyltransferase / 2-methoxy-6-polyprenyl-1,4-benzoquinol methylase: D5F53_18660, D5F53_24460.
meso-2,3-Butanediol <=> (S)-Acetoin. meso-2,3-Butanediol + NAD+ <=> (S)-Acetoin + NADH + H+ (R10504, EC 1.1.1.-). Catalysed by (R,R)-butanediol dehydrogenase / meso-butanediol dehydrogenase / diacetyl reductase: D5F53_04855.
UDP-glucose <=> D-Glucose 1-phosphate. UTP + D-Glucose 1-phosphate <=> Diphosphate + UDP-glucose (R00289, EC 2.7.7.9). Catalysed by UTP--glucose-1-phosphate uridylyltransferase: galU (D5F53_00775), galU (D5F53_28040).
D-Fructose <=> D-Fructose 6-phosphate. ATP + D-Fructose <=> ADP + D-Fructose 6-phosphate (R00760, EC 2.7.1.4). Catalysed by fructokinase: D5F53_04450, D5F53_09180.
Sucrose <=> D-Fructose. Sucrose + H2O <=> D-Fructose + D-Glucose (R00801, EC 3.2.1.20, 3.2.1.26). Catalysed by alpha-glucosidase: D5F53_23880, D5F53_26130; beta-fructofuranosidase: D5F53_10915.
(S)-3-Methyl-2-oxopentanoic acid + Enzyme N6-(lipoyl)lysine <=> [Dihydrolipoyllysine-residue (2-methylpropanoyl)transferase] S-(2-methylbutanoyl)dihydrolipoyllysine + CO2 (R04225, EC 1.2.4.4). Catalysed by 2-oxoisovalerate dehydrogenase E1 component subunit alpha: D5F53_19020; 2-oxoisovalerate dehydrogenase E1 component subunit beta: D5F53_19015.
Enzyme N6-(dihydrolipoyl)lysine + NAD+ <=> Enzyme N6-(lipoyl)lysine + NADH + H+ (R07618, EC 1.8.1.4). Catalysed by dihydrolipoyl dehydrogenase: lpdA.

Other genes on the map:
D5F53_06995: nitric oxide synthase [K00491; EC 1.14.14.47]
plsX (D5F53_09025): phosphate acyltransferase PlsX [K03621; EC 2.3.1.274]

The pathway described above: Biosynthesis of secondary metabolites - Paenibacillus lautus
KEGG pathway plw01110

Modules complete in this genome:
Lysine biosynthesis, DAP aminotransferase pathway, aspartate => lysine (M00527)
Valine/isoleucine biosynthesis, pyruvate => valine / 2-oxobutanoate => isoleucine (M00019)
Cysteine biosynthesis, serine => cysteine (M00021)
Shikimate pathway, phosphoenolpyruvate + erythrose-4P => chorismate (M00022)
Riboflavin biosynthesis, plants and bacteria, GTP => riboflavin/FMN/FAD (M00125)
C10-C20 isoprenoid biosynthesis, bacteria (M00364)
Histidine biosynthesis, PRPP => histidine (M00026)
Pantothenate biosynthesis, valine/L-aspartate => pantothenate (M00119)
Threonine biosynthesis, aspartate => homoserine => threonine (M00018)
C5 isoprenoid biosynthesis, non-mevalonate pathway (M00096)
Leucine biosynthesis, 2-oxoisovalerate => 2-oxoisocaproate (M00432)
dTDP-L-Rha biosynthesis, Glc-1P => dTDP-L-Rha (M00793)
